Cell wall biosynthesis in Yersinia bercovieri ATCC 43970
Subsystem of AGORA 1.03 Yersinia bercovieri ATCC 43970, a genome-scale metabolic model of Yersinia bercovieri ATCC 43970. It holds 36 reactions and 25 genes.

- CMP + 2 proton + Plasmenylethanolamine ⇌ 1-Alkenyl-2-acylglycerol + CDP-ethanolamine(1-) in the cytosol. R07384, encoded by g.1013.peg.339.
- Ethanolamine → acetaldehyde + Ammonium in the cytosol. Ethanolamine ammonia-lyase (EC 4.3.1.7), encoded by g.1013.peg.560 or g.1013.peg.716 or g.1013.peg.3310.
- Ethanolamine + hydrogenphosphate → (2-Aminoethyl)phosphonate + Hydrogen peroxide in the cytosol. Ethanolamine phosphorylase, encoded by g.1013.peg.2363 or g.1013.peg.3503 or g.1013.peg.405.
- Acetyl-CoA + D-Glucosamine 1-phosphate → N-Acetyl-D-glucosamine 1-phosphate + Coenzyme A + proton in the cytosol. glucosamine-1-phosphate N-acetyltransferase (EC 2.3.1.157, 2.3.1.4), encoded by 349968.3.peg.1706.
- ATP + Ammonium + Undecaprenyl-diphospho-N-acetylmuramoyl-(N-acetylglucosamine)-L-alanyl-D-glutamyl-L-lysyl-D-alanyl-D-alanine → ADP + proton + hydrogenphosphate + Undecaprenyl-diphospho-N-acetylmuramoyl-(N-acetylglucosamine)-L-alanyl-D-glutaminyl-L-lysyl-D-alanyl-D-alanine in the cytosol. glutamine synthetase (uaaAgld) (EC 6.3.1.2), encoded by g.1013.peg.2979.
- Glycerol 3-phosphate + fa6coa,Iso-C16:0 CoA Isohexadecanoyl-CoA ⇌ 1-hexadecanoyl-sn-glycerol 3-phosphate + Coenzyme A in the cytosol. Hexadecanoyl(palmitoyl)-glycerol-3-phosphate O-acyltransferase, encoded by g.1013.peg.1010 or (g.1013.peg.2601 and g.1013.peg.407).
- D-Glucosamine 1-phosphate ⇌ D-Glucosamine 6-phosphate in the cytosol. phosphoglucosamine mutase (EC 5.4.2.10), encoded by 349968.3.peg.1094.
- Glycerol 3-phosphate + Stearoyl-CoA (n-C18:0CoA) → 1-octadecanoyl-sn-glycerol 3-phosphate + Coenzyme A in the cytosol. Stearoyl-glycerol-3-phosphate O-acyltransferase, encoded by g.1013.peg.1010 or (g.1013.peg.2601 and g.1013.peg.407).
- Glycerol 3-phosphate + Tetradecanoyl-CoA (n-C14:0CoA) ⇌ 1-tetradecanoyl-sn-glycerol 3-phosphate + Coenzyme A in the cytosol. Tetradecanoyl-CoA(myristoyl)-glycerol-3-phosphate O-acyltransferase, encoded by g.1013.peg.1010 or (g.1013.peg.2601 and g.1013.peg.407).
- dTDP-4-dehydro-6-deoxy-alpha-D-glucose(2-) + L-glutamate(1-) → 2-Oxoglutarate + dTDP-4-amino-4,6-dideoxy-D-galactose in the cytosol. dTDP-4-amino-4,6-dideoxy-D-glucose transaminase (EC 2.6.1.59), encoded by g.1013.peg.1139.
- Acetyl-CoA + dTDP-4-amino-4,6-dideoxy-D-galactose → Coenzyme A + dTDP-4-acetamido-4,6-dideoxy-D-galactose + proton in the cytosol. dTDP-4-amino-4,6-dideoxy-D-glucose acetyltransferase (EC 2.3.1.210), encoded by g.1013.peg.1226.
- dTDP-4-dehydro-6-deoxy-alpha-D-glucose(2-) → dTDP-4-dehydro-6-deoxy-L-mannose(2-) in the cytosol. DTDP-4-Dehydrorhamnose 3, 5-Epimerase (EC 5.1.3.13), encoded by unknown gene.
- Myristoyllipoteichoic acid (n=24), linked, unsubstituted + 24 UDP-N-acetyl-alpha-D-glucosamine(2-) ⇌ 24 proton + Myristoyllipoteichoic acid (n=24), linked, N-acetyl-D-glucosamine + 24 UDP in the cytosol. myristoyl-lipoteichoic acid synthesis (n=24), linked, N-acetylglucosamine substituted, encoded by g.1013.peg.1718.
- Palmitoyllipoteichoic acid (n=24), linked, unsubstituted + 24 UDP-N-acetyl-alpha-D-glucosamine(2-) ⇌ 24 proton + Palmitoyllipoteichoic acid (n=24), linked, N-acetyl-D-glucosamine + 24 UDP in the cytosol. palmitoyl-lipoteichoic acid synthesis (n=24), linked, N-acetylglucosamine substituted, encoded by g.1013.peg.1718.
- Stearoyllipoteichoic acid (n=24), linked, unsubstituted + 24 UDP-N-acetyl-alpha-D-glucosamine(2-) ⇌ 24 proton + Stearoyllipoteichoic acid (n=24), linked, N-acetyl-D-glucosamine + 24 UDP in the cytosol. stearoyl-lipoteichoic acid synthesis (n=24), linked, N-acetylglucosamine substituted, encoded by g.1013.peg.1718.
- Anteisopentadecanoyllipoteichoic acid (n=24), linked, unsubstituted + 24 UDP-N-acetyl-alpha-D-glucosamine(2-) ⇌ Anteisopentadecanoyllipoteichoic acid (n=24), linked, N-acetyl-D-glucosamine + 24 proton + 24 UDP in the cytosol. anteisopentadecanoyl-lipoteichoic acid synthesis (n=24), linked, N-acetylglucosamine substituted, encoded by g.1013.peg.1718.
- Anteisoheptadecanoyllipoteichoic acid (n=24), linked, unsubstituted + 24 UDP-N-acetyl-alpha-D-glucosamine(2-) ⇌ Anteisoheptadecanoyllipoteichoic acid (n=24), linked, N-acetyl-D-glucosamine + 24 proton + 24 UDP in the cytosol. anteisoheptadecanoyl-lipoteichoic acid synthesis (n=24), linked, N-acetylglucosamine substituted, encoded by g.1013.peg.1718.
- Isotetradecanoyllipoteichoic acid (n=24), linked, unsubstituted + 24 UDP-N-acetyl-alpha-D-glucosamine(2-) ⇌ 24 proton + Isotetradecanoyllipoteichoic acid (n=24), linked, N-acetyl-D-glucosamine + 24 UDP in the cytosol. isotetradecanoyl-lipoteichoic acid synthesis (n=24), linked, N-acetylglucosamine substituted, encoded by g.1013.peg.1718.
- Isopentadecanoyllipoteichoic acid (n=24), linked, unsubstituted + 24 UDP-N-acetyl-alpha-D-glucosamine(2-) ⇌ 24 proton + Isopentadecanoyllipoteichoic acid (n=24), linked, N-acetyl-D-glucosamine + 24 UDP in the cytosol. isopentadecanoyl-lipoteichoic acid synthesis (n=24), linked, N-acetylglucosamine substituted, encoded by g.1013.peg.1718.
- Isohexadecanoyllipoteichoic acid (n=24), linked, unsubstituted + 24 UDP-N-acetyl-alpha-D-glucosamine(2-) ⇌ 24 proton + Isohexadecanoyllipoteichoic acid (n=24), linked, N-acetyl-D-glucosamine + 24 UDP in the cytosol. isohexadecanoyl-lipoteichoic acid synthesis (n=24), linked, N-acetylglucosamine substituted, encoded by g.1013.peg.1718.
- Isoheptadecanoyllipoteichoic acid (n=24), linked, unsubstituted + 24 UDP-N-acetyl-alpha-D-glucosamine(2-) ⇌ 24 proton + Isoheptadecanoyllipoteichoic acid (n=24), linked, N-acetyl-D-glucosamine + 24 UDP in the cytosol. isoheptadecanoyl-lipoteichoic acid synthesis (n=24), linked, N-acetylglucosamine substituted, encoded by g.1013.peg.1718.
- proton + Nicotinamide adenine dinucleotide phosphate - reduced + UDP-N-acetyl-3-O-(1-carboxyvinyl)-D-glucosamine → Nicotinamide adenine dinucleotide phosphate + UDP-N-acetylmuramate in the cytosol. UDP-N-acetylenolpyruvoylglucosamine reductase (EC 1.3.1.98), encoded by g.1013.peg.3658.
- L-alanine + ATP + UDP-N-acetylmuramate → ADP + proton + hydrogenphosphate + UDP-N-acetylmuramoyl-L-alanine in the cytosol. UDP-N-acetylmuramoyl-L-alanine synthetase (EC 6.3.2.8), encoded by g.1013.peg.455.
- ATP + D-Glutamate + UDP-N-acetylmuramoyl-L-alanine → ADP + proton + hydrogenphosphate + UDP-N-acetylmuramoyl-L-alanyl-D-glutamate in the cytosol. UDP-N-acetylmuramoyl-L-alanyl-D-glutamate synthetase (EC 6.3.2.9), encoded by g.1013.peg.889.
- meso-2,6-Diaminoheptanedioate + ATP + UDP-N-acetylmuramoyl-L-alanyl-D-glutamate → ADP + proton + hydrogenphosphate + UDP-N-acetylmuramoyl-L-alanyl-D-gamma-glutamyl-meso-2,6-diaminopimelate in the cytosol. UDP-N-acetylmuramoyl-L-alanyl-D-glutamyl-meso-2,6-diaminopimelate synthetase (EC 6.3.2.13), encoded by g.1013.peg.73.
- D-Alanyl-D-alanine + ATP + UDP-N-acetylmuramoyl-L-alanyl-D-gamma-glutamyl-meso-2,6-diaminopimelate → ADP + proton + hydrogenphosphate + UDP-N-acetylmuramoyl-L-alanyl-D-glutamyl-meso-2,6-diaminopimeloyl-D-alanyl-D-alanine in the cytosol. UDP-N-acetylmuramoyl-L-alanyl-D-glutamyl-meso-2,6-diaminopimeloyl-D-alanyl-D-alanine synthetase (EC 6.3.2.10), encoded by unknown gene.
- Undecaprenyl phosphate + UDP-N-acetylmuramoyl-L-alanyl-D-glutamyl-meso-2,6-diaminopimeloyl-D-alanyl-D-alanine → Undecaprenyl-diphospho-N-acetylmuramoyl-L-alanyl-D-glutamyl-meso-2,6-diaminopimeloyl-D-alanyl-D-alanine + UMP in the cytosol. phospho-N-acetylmuramoyl-pentapeptide-transferase (meso-2,6-diaminopimelate) (EC 2.7.8.13), encoded by g.1013.peg.339.
- UDP-N-acetyl-alpha-D-glucosamine(2-) + Undecaprenyl-diphospho-N-acetylmuramoyl-L-alanyl-D-glutamyl-meso-2,6-diaminopimeloyl-D-alanyl-D-alanine → proton + Undecaprenyl-diphospho-N-acetylmuramoyl-(N-acetylglucosamine)-L-ala-D-glu-meso-2,6-diaminopimeloyl-D-ala-D-ala + UDP in the cytosol. UDP-N-acetylglucosamine-N-acetylmuramyl-(pentapeptide)pyrophosphoryl-undecaprenol N-acetylglucosamine transferase (EC 2.4.1.227), encoded by g.1013.peg.350.
- ATP + Ammonium + Undecaprenyl-diphospho-N-acetylmuramoyl-(N-acetylglucosamine)-L-ala-D-glu-meso-2,6-diaminopimeloyl-D-ala-D-ala → ADP + proton + hydrogenphosphate + Undecaprenyl-diphospho-N-acetylmuramoyl-(N-acetylglucosamine)-L-alanyl-D-glutaminyl-meso-2,6-diaminopimeloyl-D-alanyl-D-alanine in the cytosol. glutamine synthetase (uaagmda) (EC 6.3.1.2), encoded by g.1013.peg.2979.
- Peptidoglycan polymer (n-1 subunits) + proton + Undecaprenyl-diphospho-N-acetylmuramoyl-(N-acetylglucosamine)-L-ala-D-glu-meso-2,6-diaminopimeloyl-D-ala-D-ala → Peptidoglycan polymer (n subunits) + carbon dioxide + Undecaprenyl diphosphate in the cytosol. Peptidoglycan subunit synthesis, encoded by g.1013.peg.562 or g.1013.peg.1915.
- Water + Undecaprenyl diphosphate → proton + hydrogenphosphate + Undecaprenyl phosphate in the cytosol. undecaprenyl-diphosphatase, encoded by g.1013.peg.2321.
- UDP-N-acetyl-alpha-D-glucosamine(2-) + Undecaprenyl phosphate → UMP + Undecaprenyl diphospho N-acetyl-glucosamine in the cytosol. UDP-N-acetylglucosamine:undecaprenylphosphate N-acetylglucosamine -1-phosphate transferase, encoded by g.1013.peg.1718.
- UDP-N-acetylmuramoyl-L-alanyl-gamma-D-glutamyl-L-lysyl-D-alanyl-D-alanine + Undecaprenyl phosphate → Undecaprenyl-diphospho-N-acetylmuramoyl-L-alanyl-gamma-D-glutamyl-L-lysyl-D-alanyl-D-alanine + UMP in the cytosol. phospho-N-acetylmuramoyl-pentapeptide-transferase (gamma-glutamate) (EC 2.7.8.13), encoded by g.1013.peg.339.
- Undecaprenyl-diphospho-N-acetylmuramoyl-L-alanyl-gamma-D-glutamyl-L-lysyl-D-alanyl-D-alanine + UDP-N-acetyl-alpha-D-glucosamine(2-) → proton + Undecaprenyl-diphospho-N-acetylmuramoyl-(N-acetylglucosamine)-L-alanyl-gamma-D-glutamyl-L-lysyl-D-alanyl-D-alanine + UDP in the cytosol. UDP-N-acetylglucosamine-N-acetylmuramyl-(pentapeptide)pyrophosphoryl-undecaprenol N-acetylglucosamine transferase (EC 2.4.1.227), encoded by g.1013.peg.350.
- ATP + Ammonium + Undecaprenyl-diphospho-N-acetylmuramoyl-(N-acetylglucosamine)-L-alanyl-gamma-D-glutamyl-L-lysyl-D-alanyl-D-alanine → ADP + proton + hydrogenphosphate + Undecaprenyl-diphospho-N-acetylmuramoyl-(N-acetylglucosamine)-L-alanyl-D-isoglutaminyl-L-lysyl-D-alanyl-D-alanine in the cytosol. glutamine synthetase (uaaGgla) (EC 6.3.1.2, 6.3.5.-), encoded by g.1013.peg.2979.
- Farnesyl diphosphate + 8 Isopentenyl diphosphate → 8 Diphosphate + Undecaprenyl diphosphate in the cytosol. Undecaprenyl diphosphate synthase (EC 2.5.1, 2.5.1.31, 2.5.1.), encoded by g.1013.peg.1339.

Genes: g.1013.peg.1718, g.1013.peg.339, g.1013.peg.560, g.1013.peg.716, g.1013.peg.3310, g.1013.peg.2363, g.1013.peg.3503, g.1013.peg.405, 349968.3.peg.1706, g.1013.peg.2979, g.1013.peg.1010, g.1013.peg.2601, g.1013.peg.407, g.1013.peg.562, g.1013.peg.1915, 349968.3.peg.1094, g.1013.peg.1226, g.1013.peg.1139, g.1013.peg.73, g.1013.peg.350, g.1013.peg.889, g.1013.peg.455, g.1013.peg.3658, g.1013.peg.2321, g.1013.peg.1339